EMBL GEMs Shuttleworthia satelles DSM 14600: Glycerophospholipid metabolism
Organism: Shuttleworthia satelles DSM 14600
71 reactions and 11 genes.
The model file names no subsystems; reactions are grouped by the subsystem or pathway that their identifiers have in BiGG, VMH, KEGG or MetaCyc, so a group may be only a fragment of its pathway.

1. Acyl-(acyl carrier protein):phosphate acyltransferase (C14:1) (ACPPAT141)
   H+ + Phosphate + Cis-tetradec-7-enoyl-[acyl-carrier protein] (n-C14:1) → Acyl carrier protein + Tetradecanoyl-phosphate (n-C14:1)  (cytosol)

2. Acyl-phosphate:glycerol-3-phosphate acyltransferase (C14:1) (APG3PAT141)
   Glycerol 3-phosphate + Tetradecanoyl-phosphate (n-C14:1) → 1-tetradec-7-enoyl-sn-glycerol 3-phosphate + H+ + Phosphate  (cytosol)
   Genes: WP_006906116.1

3. 1-tetradec-7-enoyl-sn-glycerol 3-phosphate O-acyltransferase (n-C14:1) (AGPAT141), EC 2.3.1.51
   1-tetradec-7-enoyl-sn-glycerol 3-phosphate + Cis-tetradec-7-enoyl-[acyl-carrier protein] (n-C14:1) → Acyl carrier protein + 1,2-ditetradec-7-enoyl-sn-glycerol 3-phosphate  (cytosol)
   Genes: WP_006906736.1

4. Aldose reductase (acetol) (ALR4x)
   Acetol + H+ + NADH → (R)-Propane-1,2-diol + NAD+  (cytosol)

5. Lysophospholipase L2 (2-acylglycerophosphotidate, n-C14:0) (LPLIPAL2A140), EC 3.1.1.5
   2-tetradecanoyl-sn-glycerol 3-phosphate + H2O → Glycerol 3-phosphate + 2 H+ + Tetradecanoate (n-C14:0)  (cytosol)
   Genes: WP_006905935.1

6. Glycerol-3-phosphate acyltransferase (C12:0) (G3PAT120), EC 2.3.1.15
   Dodecanoyl-ACP (n-C12:0ACP) + Glycerol 3-phosphate → 1-dodecanoyl-sn-glycerol 3-phosphate + Acyl carrier protein  (cytosol)
   Genes: WP_045000686.1

7. 1-tetradecanoyl-sn-glycerol 3-phosphate O-acyltransferase (n-C12:0) (AGPAT120), EC 2.3.1.51
   1-dodecanoyl-sn-glycerol 3-phosphate + Dodecanoyl-ACP (n-C12:0ACP) → Acyl carrier protein + 1,2-didodecanoyl-sn-glycerol 3-phosphate  (cytosol)
   Genes: WP_006906736.1

8. CDP-diacylglycerol synthetase (n-C12:0) (DASYN120), EC 2.7.7.41
   CTP + H+ + 1,2-didodecanoyl-sn-glycerol 3-phosphate → CDP-1,2-didodecanoylglycerol + Diphosphate  (cytosol)
   Genes: WP_006906266.1

9. Phosphatidylglycerol synthase (n-C12:0) (PGSA120), EC 2.7.8.5
   CDP-1,2-didodecanoylglycerol + Glycerol 3-phosphate → CMP + H+ + Phosphatidylglycerophosphate (didodecanoyl, n-C12:0)  (cytosol)
   Genes: WP_006906206.1

10. Phosphatidylglycerol phosphate phosphatase (n-C14:0) (PGPP120), EC 3.1.3.27
   H2O + Phosphatidylglycerophosphate (didodecanoyl, n-C12:0) → Phosphatidylglycerol (didodecanoyl, n-C12:0) + Phosphate  (cytosol)

11. Glycerol-3-phosphate acyltransferase (C14:0) (G3PAT140), EC 2.3.1.15
   Glycerol 3-phosphate + Myristoyl-ACP (n-C14:0ACP) → 1-tetradecanoyl-sn-glycerol 3-phosphate + Acyl carrier protein  (cytosol)
   Genes: WP_045000686.1

12. 1-tetradecanoyl-sn-glycerol 3-phosphate O-acyltransferase (n-C14:0) (AGPAT140), EC 2.3.1.51
   1-tetradecanoyl-sn-glycerol 3-phosphate + Myristoyl-ACP (n-C14:0ACP) → Acyl carrier protein + 1,2-ditetradecanoyl-sn-glycerol 3-phosphate  (cytosol)
   Genes: WP_006906736.1

13. CDP-diacylglycerol synthetase (n-C14:0) (DASYN140), EC 2.7.7.41
   CTP + H+ + 1,2-ditetradecanoyl-sn-glycerol 3-phosphate → CDP-1,2-ditetradecanoylglycerol + Diphosphate  (cytosol)
   Genes: WP_006906266.1

14. Phosphatidylglycerol synthase (n-C14:0) (PGSA140)
   CDP-1,2-ditetradecanoylglycerol + Glycerol 3-phosphate → CMP + H+ + Phosphatidylglycerophosphate (ditetradecanoyl, n-C14:0)  (cytosol)
   Genes: WP_006906206.1

15. Phosphatidylglycerol phosphate phosphatase (n-C14:0) (PGPP140)
   H2O + Phosphatidylglycerophosphate (ditetradecanoyl, n-C14:0) → Phosphatidylglycerol (ditetradecanoyl, n-C14:0) + Phosphate  (cytosol)

16. Glycerol-3-phosphate acyltransferase (C16:0) (G3PAT160), EC 2.3.1.15
   Glycerol 3-phosphate + Palmitoyl-ACP (n-C16:0ACP) → 1-hexadecanoyl-sn-glycerol 3-phosphate + Acyl carrier protein  (cytosol)
   Genes: WP_006906116.1 or WP_045000686.1

17. 1-hexadecanoyl-sn-glycerol 3-phosphate O-acyltransferase (n-C16:0) (AGPAT160), EC 2.3.1.51
   1-hexadecanoyl-sn-glycerol 3-phosphate + Palmitoyl-ACP (n-C16:0ACP) → Acyl carrier protein + 1,2-dihexadecanoyl-sn-glycerol 3-phosphate  (cytosol)
   Genes: WP_006906736.1

18. CDP-diacylglycerol synthetase (n-C16:0) (DASYN160), EC 2.7.7.41
   CTP + H+ + 1,2-dihexadecanoyl-sn-glycerol 3-phosphate → CDP-1,2-dihexadecanoylglycerol + Diphosphate  (cytosol)
   Genes: WP_006906266.1

19. Phosphatidylglycerol synthase (n-C16:0) (PGSA160), EC 2.7.8.5
   CDP-1,2-dihexadecanoylglycerol + Glycerol 3-phosphate → CMP + H+ + Phosphatidylglycerophosphate (dihexadecanoyl, n-C16:0)  (cytosol)
   Genes: WP_006906206.1

20. Phosphatidate phosphatase (n-C16:0) (PAPA160), EC 3.1.3.4
   H2O + 1,2-dihexadecanoyl-sn-glycerol 3-phosphate → 1,2-Diacyl-sn-glycerol (dihexadecanoyl, n-C16:0) + Phosphate  (cytosol)

21. Diacylglycerol kinase (n-C16:0) (DAGK160), EC 2.7.1.107
   1,2-Diacyl-sn-glycerol (dihexadecanoyl, n-C16:0) + ATP → ADP + H+ + 1,2-dihexadecanoyl-sn-glycerol 3-phosphate  (cytosol)
   Genes: WP_006905574.1

22. Glycerol-3-phosphate acyltransferase (C16:1) (G3PAT161), EC 2.3.1.15
   Glycerol 3-phosphate + Cis-hexadec-9-enoyl-[acyl-carrier protein] (n-C16:1) → 1-hexadec-9-enoyl-sn-glycerol 3-phosphate + Acyl carrier protein  (cytosol)
   Genes: WP_006906116.1 or WP_045000686.1

23. 1-hexadec-7-enoyl-sn-glycerol 3-phosphate O-acyltransferase (n-C16:1) (AGPAT161), EC 2.3.1.51
   1-hexadec-9-enoyl-sn-glycerol 3-phosphate + Cis-hexadec-9-enoyl-[acyl-carrier protein] (n-C16:1) → Acyl carrier protein + 1,2-dihexadec-9-enoyl-sn-glycerol 3-phosphate  (cytosol)
   Genes: WP_006906736.1

24. CDP-diacylglycerol synthetase (n-C16:1) (DASYN161), EC 2.7.7.41
   CTP + H+ + 1,2-dihexadec-9-enoyl-sn-glycerol 3-phosphate → CDP-1,2-dihexadec-9-enoylglycerol + Diphosphate  (cytosol)
   Genes: WP_006906266.1

25. Phosphatidylglycerol synthase (n-C16:1) (PGSA161), EC 2.7.8.5
   CDP-1,2-dihexadec-9-enoylglycerol + Glycerol 3-phosphate → CMP + H+ + Phosphatidylglycerophosphate (dihexadec-9-enoyl, n-C16:1)  (cytosol)
   Genes: WP_006906206.1

26. Glycerol-3-phosphate acyltransferase (C18:0) (G3PAT180), EC 2.3.1.15
   Glycerol 3-phosphate + Octadecanoyl-ACP (n-C18:0ACP) → 1-octadecanoyl-sn-glycerol 3-phosphate + Acyl carrier protein  (cytosol)
   Genes: WP_006906116.1 or WP_045000686.1

27. 1-octadecanoyl-sn-glycerol 3-phosphate O-acyltransferase (n-C18:0) (AGPAT180), EC 2.3.1.51
   1-octadecanoyl-sn-glycerol 3-phosphate + Octadecanoyl-ACP (n-C18:0ACP) → Acyl carrier protein + 1,2-dioctadecanoyl-sn-glycerol 3-phosphate  (cytosol)
   Genes: WP_006906736.1

28. CDP-diacylglycerol synthetase (n-C18:0) (DASYN180), EC 2.7.7.41
   CTP + H+ + 1,2-dioctadecanoyl-sn-glycerol 3-phosphate → CDP-1,2-dioctadecanoylglycerol + Diphosphate  (cytosol)
   Genes: WP_006906266.1

29. Phosphatidylglycerol synthase (n-C18:0) (PGSA180), EC 2.7.8.5
   CDP-1,2-dioctadecanoylglycerol + Glycerol 3-phosphate → CMP + H+ + Phosphatidylglycerophosphate (dioctadecanoyl, n-C18:0)  (cytosol)
   Genes: WP_006906206.1

30. Phosphatidylglycerol phosphate phosphatase (n-C18:0) (PGPP180), EC 3.1.3.27
   H2O + Phosphatidylglycerophosphate (dioctadecanoyl, n-C18:0) → Phosphatidylglycerol (dioctadecanoyl, n-C18:0) + Phosphate  (cytosol)

31. Phosphatidate phosphatase (n-C18:0) (PAPA180)
   H2O + 1,2-dioctadecanoyl-sn-glycerol 3-phosphate → 1,2-Diacyl-sn-glycerol (dioctadecanoyl, n-C18:0) + Phosphate  (cytosol)

32. Diacylglycerol kinase (n-C18:0) (DAGK180)
   1,2-Diacyl-sn-glycerol (dioctadecanoyl, n-C18:0) + ATP → ADP + H+ + 1,2-dioctadecanoyl-sn-glycerol 3-phosphate  (cytosol)
   Genes: WP_006905574.1

33. Glycerol-3-phosphate acyltransferase (C18:1) (G3PAT181), EC 2.3.1.15
   Glycerol 3-phosphate + Cis-octadec-11-enoyl-[acyl-carrier protein] (n-C18:1) → 1-octadec-11-enoyl-sn-glycerol 3-phosphate + Acyl carrier protein  (cytosol)
   Genes: WP_006906116.1 or WP_045000686.1

34. 1-octadec-7-enoyl-sn-glycerol 3-phosphate O-acyltransferase (n-C18:1) (AGPAT181), EC 2.3.1.51
   1-octadec-11-enoyl-sn-glycerol 3-phosphate + Cis-octadec-11-enoyl-[acyl-carrier protein] (n-C18:1) → Acyl carrier protein + 1,2-dioctadec-11-enoyl-sn-glycerol 3-phosphate  (cytosol)
   Genes: WP_006906736.1

35. CDP-diacylglycerol synthetase (n-C18:1) (DASYN181), EC 2.7.7.41
   CTP + H+ + 1,2-dioctadec-11-enoyl-sn-glycerol 3-phosphate → CDP-1,2-dioctadec-11-enoylglycerol + Diphosphate  (cytosol)
   Genes: WP_006906266.1

36. Phosphatidylglycerol synthase (n-C18:1) (PGSA181), EC 2.7.8.5
   CDP-1,2-dioctadec-11-enoylglycerol + Glycerol 3-phosphate → CMP + H+ + Phosphatidylglycerophosphate (dioctadec-11-enoyl, n-C18:1)  (cytosol)
   Genes: WP_006906206.1

37. Phosphatidylglycerol phosphate phosphatase (n-C18:1) (PGPP181), EC 3.1.3.27
   H2O + Phosphatidylglycerophosphate (dioctadec-11-enoyl, n-C18:1) → Phosphatidylglycerol (dioctadec-11-enoyl, n-C18:1) + Phosphate  (cytosol)

38. Glycerol-3-phosphate dehydrogenase (NAD) (G3PD1), EC 1.1.1.94
   Glycerol 3-phosphate + NAD+ ⇌ Dihydroxyacetone phosphate + H+ + NADH  (cytosol)
   Genes: WP_006906117.1 or WP_006907069.1

39. 2-acyl-glycerophospho-ethanolamine acyltransferase (n-C14:0) (2AGPEAT140)
   2-Acyl-sn-glycero-3-phosphoethanolamine (n-C14:0) + ATP + Tetradecanoate (n-C14:0) → AMP + Phosphatidylethanolamine (ditetradecanoyl, n-C14:0) + Diphosphate  (cytosol)

40. Lysophospholipase L2 (2-acylglycerophosphotidate, n-C14:1) (LPLIPAL2A141), EC 3.1.1.5
   2-tetradec-7-enoyl-sn-glycerol 3-phosphate + H2O → Glycerol 3-phosphate + 2 H+ + Tetradecenoate (n-C14:1)  (cytosol)
   Genes: WP_006905935.1

41. Lysophospholipase L2 (2-acylglycerophosphoglycerol, n-C12:0) (LPLIPAL2G120)
   2-Acyl-sn-glycero-3-phosphoglycerol (n-C12:0) + H2O → Dodecanoate (n-C12:0) + Glycerophosphoglycerol + H+  (cytosol)
   Genes: WP_006905935.1

42. 2-acyl-glycerophospho-ethanolamine acyltransferase (n-C12:0) (2AGPEAT120)
   2-Acyl-sn-glycero-3-phosphoethanolamine (n-C12:0) + ATP + Dodecanoate (n-C12:0) → AMP + Phosphatidylethanolamine (didodecanoyl, n-C12:0) + Diphosphate  (cytosol)

43. Glycerophosphodiester phosphodiesterase (Glycerophosphoglycerol) (GPDDA4), EC 3.1.4.46
   Glycerophosphoglycerol + H2O → Glycerol + Glycerol 3-phosphate + H+  (cytosol)
   Genes: WP_006905936.1 or WP_006907032.1

44. Lysophospholipase L2 (2-acylglycerophosphoglycerol, n-C16:0) (LPLIPAL2G160)
   2-Acyl-sn-glycero-3-phosphoglycerol (n-C16:0) + H2O → Glycerophosphoglycerol + H+ + Hexadecanoate (n-C16:0)  (cytosol)
   Genes: WP_006905935.1

45. 2-acyl-glycerophospho-ethanolamine acyltransferase (n-C16:0) (2AGPEAT160), EC 2.3.1.40
   2-Acyl-sn-glycero-3-phosphoethanolamine (n-C16:0) + ATP + Hexadecanoate (n-C16:0) → AMP + Phosphatidylethanolamine (dihexadecanoyl, n-C16:0) + Diphosphate  (cytosol)

46. 2-acyl-glycerophospho-glycerol acyltransferase (n-C16:0) (2AGPGAT160)
   2-Acyl-sn-glycero-3-phosphoglycerol (n-C16:0) + ATP + Hexadecanoate (n-C16:0) → AMP + Phosphatidylglycerol (dihexadecanoyl, n-C16:0) + Diphosphate  (cytosol)

47. Lysophospholipase L2 (2-acylglycerophosphoglycerol, n-C16:1) (LPLIPAL2G161)
   2-Acyl-sn-glycero-3-phosphoglycerol (n-C16:1) + H2O → Glycerophosphoglycerol + H+ + Hexadecenoate (n-C16:1)  (cytosol)
   Genes: WP_006905935.1

48. 2-acyl-glycerophospho-ethanolamine acyltransferase (n-C16:1) (2AGPEAT161)
   2-Acyl-sn-glycero-3-phosphoethanolamine (n-C16:1) + ATP + Hexadecenoate (n-C16:1) → AMP + Phosphatidylethanolamine (dihexadec-9enoyl, n-C16:1) + Diphosphate  (cytosol)

49. 2-acyl-glycerophospho-glycerol acyltransferase (n-C16:1) (2AGPGAT161)
   2-Acyl-sn-glycero-3-phosphoglycerol (n-C16:1) + ATP + Hexadecenoate (n-C16:1) → AMP + Phosphatidylglycerol (dihexadec-9-enoyl, n-C16:1) + Diphosphate  (cytosol)

50. Lysophospholipase L2 (2-acylglycerophosphoglycerol, n-C18:0) (LPLIPAL2G180)
   2-Acyl-sn-glycero-3-phosphoglycerol (n-C18:0) + H2O → Glycerophosphoglycerol + H+ + Octadecanoate (n-C18:0)  (cytosol)
   Genes: WP_006905935.1

51. 2-acyl-glycerophospho-ethanolamine acyltransferase (n-C18:0) (2AGPEAT180), EC 2.3.1.40
   2-Acyl-sn-glycero-3-phosphoethanolamine (n-C18:0) + ATP + Octadecanoate (n-C18:0) → AMP + Phosphatidylethanolamine (dioctadecanoyl, n-C18:0) + Diphosphate  (cytosol)

52. Lysophospholipase L2 (2-acylglycerophosphoglycerol, n-C18:1) (LPLIPAL2G181)
   2-Acyl-sn-glycero-3-phosphoglycerol (n-C18:1) + H2O → Glycerophosphoglycerol + H+ + Octadecenoate (n-C18:1)  (cytosol)
   Genes: WP_006905935.1

53. 2-acyl-glycerophospho-ethanolamine acyltransferase (n-C18:1) (2AGPEAT181)
   2-Acyl-sn-glycero-3-phosphoethanolamine (n-C18:1) + ATP + Octadecenoate (n-C18:1) → AMP + Phosphatidylethanolamine (dioctadec-11-enoyl, n-C18:1) + Diphosphate  (cytosol)

54. Phosphatidylglycerol phosphate phosphatase (periplasm, n-C16:0) (PGPP160pp), EC 3.1.3.27
   H2O + Phosphatidylglycerophosphate (dihexadecanoyl, n-C16:0) → Phosphatidylglycerol (dihexadecanoyl, n-C16:0) + Phosphate  (periplasm)

55. Phospholipase A1 (phosphatidylglycerol, n-C16:0) (periplasm) (PLIPA1G160pp)
   H2O + Phosphatidylglycerol (dihexadecanoyl, n-C16:0) → 2-Acyl-sn-glycero-3-phosphoglycerol (n-C16:0) + H+ + Hexadecanoate (n-C16:0)  (periplasm)

56. Phosphatidylglycerol phosphate phosphatase (periplasm, n-C16:1) (PGPP161pp), EC 3.1.3.27
   H2O + Phosphatidylglycerophosphate (dihexadec-9-enoyl, n-C16:1) → Phosphatidylglycerol (dihexadec-9-enoyl, n-C16:1) + Phosphate  (periplasm)

57. Phospholipase A1 (phosphatidylglycerol, n-C16:1) (periplasm) (PLIPA1G161pp)
   H2O + Phosphatidylglycerol (dihexadec-9-enoyl, n-C16:1) → 2-Acyl-sn-glycero-3-phosphoglycerol (n-C16:1) + H+ + Hexadecenoate (n-C16:1)  (periplasm)

58. Phospholipase A1 (phosphatidate, n-C14:1) (periplasm) (PLIPA1A141pp), EC 3.1.1.32
   H2O + 1,2-ditetradec-7-enoyl-sn-glycerol 3-phosphate → 2-tetradec-7-enoyl-sn-glycerol 3-phosphate + Tetradecenoate (n-C14:1)  (periplasm)

59. Phospholipase A1 (phosphatidylethanolamine, n-C12:0) (periplasm) (PLIPA1E120pp)
   H2O + Phosphatidylethanolamine (didodecanoyl, n-C12:0) → 2-Acyl-sn-glycero-3-phosphoethanolamine (n-C12:0) + Dodecanoate (n-C12:0) + H+  (periplasm)

60. Phospholipase A1 (phosphatidylethanolamine, n-C14:0) (periplasm) (PLIPA1E140pp)
   H2O + Phosphatidylethanolamine (ditetradecanoyl, n-C14:0) → 2-Acyl-sn-glycero-3-phosphoethanolamine (n-C14:0) + H+ + Tetradecanoate (n-C14:0)  (periplasm)

61. Phospholipase A1 (phosphatidylethanolamine, n-C16:0) (periplasm) (PLIPA1E160pp), EC 3.1.1.32
   H2O + Phosphatidylethanolamine (dihexadecanoyl, n-C16:0) → 2-Acyl-sn-glycero-3-phosphoethanolamine (n-C16:0) + H+ + Hexadecanoate (n-C16:0)  (periplasm)

62. Phospholipase A1 (phosphatidylethanolamine, n-C16:1) (periplasm) (PLIPA1E161pp)
   H2O + Phosphatidylethanolamine (dihexadec-9enoyl, n-C16:1) → 2-Acyl-sn-glycero-3-phosphoethanolamine (n-C16:1) + H+ + Hexadecenoate (n-C16:1)  (periplasm)

63. Phospholipase A1 (phosphatidylethanolamine, n-C18:0) (periplasm) (PLIPA1E180pp), EC 3.1.1.32
   H2O + Phosphatidylethanolamine (dioctadecanoyl, n-C18:0) → 2-Acyl-sn-glycero-3-phosphoethanolamine (n-C18:0) + H+ + Octadecanoate (n-C18:0)  (periplasm)

64. Phospholipase A1 (phosphatidylethanolamine, n-C18:1) (periplasm) (PLIPA1E181pp)
   H2O + Phosphatidylethanolamine (dioctadec-11-enoyl, n-C18:1) → 2-Acyl-sn-glycero-3-phosphoethanolamine (n-C18:1) + H+ + Octadecenoate (n-C18:1)  (periplasm)

65. Phospholipase A1 (phosphatidylglycerol, n-C12:0) (periplasm) (PLIPA1G120pp)
   H2O + Phosphatidylglycerol (didodecanoyl, n-C12:0) → 2-Acyl-sn-glycero-3-phosphoglycerol (n-C12:0) + Dodecanoate (n-C12:0) + H+  (periplasm)

66. Phospholipase A1 (phosphatidylglycerol, n-C18:0) (periplasm) (PLIPA1G180pp)
   H2O + Phosphatidylglycerol (dioctadecanoyl, n-C18:0) → 2-Acyl-sn-glycero-3-phosphoglycerol (n-C18:0) + H+ + Octadecanoate (n-C18:0)  (periplasm)

67. Phospholipase A1 (phosphatidylglycerol, n-C18:1) (periplasm) (PLIPA1G181pp)
   H2O + Phosphatidylglycerol (dioctadec-11-enoyl, n-C18:1) → 2-Acyl-sn-glycero-3-phosphoglycerol (n-C18:1) + H+ + Octadecenoate (n-C18:1)  (periplasm)

68. Sulfite reductase (SO3R)
   5 H+ + 3 NADH + Sulfite → 3 H2O + Hydrogen sulfide + 3 NAD+  (cytosol)

69. Cardiolipin hydrolase (periplasm, n-C14:0) (CLPNH140pp)
   Cardiolipin (tetratetradecanoyl, n-C14:0) + H2O → H+ + 1,2-ditetradecanoyl-sn-glycerol 3-phosphate + Phosphatidylglycerol (ditetradecanoyl, n-C14:0)  (periplasm)

70. Phospholipase A1 (phosphatidate, n-C14:0) (periplasm) (PLIPA1A140pp), EC 3.1.1.32
   H2O + 1,2-ditetradecanoyl-sn-glycerol 3-phosphate → 2-tetradecanoyl-sn-glycerol 3-phosphate + Tetradecanoate (n-C14:0)  (periplasm)

71. Cardiolipin synthase (periplasmic, n-C14:0) (CLPNS140pp)
   2 Phosphatidylglycerol (ditetradecanoyl, n-C14:0) ⇌ Cardiolipin (tetratetradecanoyl, n-C14:0) + Glycerol  (periplasm)